AGORA2 Staphylococcus aureus subsp aureus A017934 97: Biotin metabolism
Organism: Staphylococcus aureus subsp aureus A017934 97
4 reactions and 5 genes.

1. 8-amino-7-oxononanoate synthase (AOXSr), EC 2.3.1.47
   L-alanine + proton + Pimeloyl-CoA ⇌ 8-Amino-7-oxononanoate + Carbon dioxide + Coenzyme A  (cytosol)
   MetaNetX MNXR733

2. adenosylmethionine-8-amino-7-oxononanoate transaminase (AMAOTr), EC 2.6.1.62
   8-Amino-7-oxononanoate + S-Adenosyl-L-methionine ⇌ S-Adenosyl-4-methylthio-2-oxobutanoate + 7,8-Diaminononanoate  (cytosol)
   Genes: 585147.3.2058.peg
   MetaNetX MNXR700

3. biotin-carboxyl-carrier-protein:carbon-dioxide ligase (ADP-forming) (BTNCLi)
   Holocarboxylase (biotin covalent bound to Lys residue of apoC) + ATP + Bicarbonate → ADP + Carboxybiotin-carboxyl-carrier protein + proton + hydrogenphosphate  (cytosol)
   Genes: SHAG_RS10600 and SHAG_RS10250 and unknown gene and SHAG_RS10605

4. Biotin synthase (BTS4), EC 2.8.1.6
   S-Adenosyl-L-methionine + Dethiobiotin + Sulfur → Biotin + 5-Deoxyadenosine + proton + L-methionine  (cytosol)
   Genes: 585147.3.2057.peg
   MetaNetX MNXR81823